Phenylalanine, tyrosine and tryptophan biosynthesis - Pseudomonas sp. NS1(2017)
KEGG pathway psns00400
Organism: Pseudomonas sp. NS1(2017) (Prokaryotes > Bacteria > other Gammaproteobacteria > Pseudomonas)
The steps and any description are KEGG's general ones. This genome's genes are matched to them by orthology.
Only part of this genome's gene assignments is listed here.
Class: Metabolism > Amino acid metabolism

## Shikimate pathway, phosphoenolpyruvate + erythrose-4P => chorismate (module M00022, complete in this genome)
Step 1: Phosphoenolpyruvate + D-Erythrose 4-phosphate => 2-Dehydro-3-deoxy-D-arabino-heptonate 7-phosphate. Phosphoenolpyruvate + D-Erythrose 4-phosphate + H2O <=> 2-Dehydro-3-deoxy-D-arabino-heptonate 7-phosphate + Orthophosphate (R01826, EC 2.5.1.54). Catalysed by 3-deoxy-7-phosphoheptulonate synthase: CI807_15575, CI807_15670, CI807_17575.
Step 2: 2-Dehydro-3-deoxy-D-arabino-heptonate 7-phosphate => 3-Dehydroquinate. 2-Dehydro-3-deoxy-D-arabino-heptonate 7-phosphate <=> 3-Dehydroquinate + Orthophosphate (R03083, EC 4.2.3.4). Catalysed by 3-dehydroquinate synthase: CI807_08760.
Step 3: 3-Dehydroquinate <=> 3-Dehydroshikimate. 3-Dehydroquinate <=> 3-Dehydroshikimate + H2O (R03084, EC 4.2.1.10). Catalysed by 3-dehydroquinate dehydratase II: aroQ (CI807_02240), aroQ (CI807_09815), CI807_21240.
Step 4: 3-Dehydroshikimate <=> Shikimate. Shikimate + NADP+ <=> 3-Dehydroshikimate + NADPH + H+ (R02413, EC 1.1.1.25). Catalysed by shikimate dehydrogenase: CI807_06565, CI807_17340.
Step 5: Shikimate => Shikimate 3-phosphate. ATP + Shikimate <=> ADP + Shikimate 3-phosphate (R02412, EC 2.7.1.71). Catalysed by shikimate kinase: CI807_08755.
Step 6: Shikimate 3-phosphate <=> 5-O-(1-Carboxyvinyl)-3-phosphoshikimate. Phosphoenolpyruvate + Shikimate 3-phosphate <=> Orthophosphate + 5-O-(1-Carboxyvinyl)-3-phosphoshikimate (R03460, EC 2.5.1.19). Catalysed by 3-phosphoshikimate 1-carboxyvinyltransferase: CI807_20650; cyclohexadieny/prephenate dehydrogenase / 3-phosphoshikimate 1-carboxyvinyltransferase: CI807_15280.
Step 7: 5-O-(1-Carboxyvinyl)-3-phosphoshikimate => Chorismate. 5-O-(1-Carboxyvinyl)-3-phosphoshikimate <=> Chorismate + Orthophosphate (R01714, EC 4.2.3.5). Catalysed by chorismate synthase: CI807_27790.

## Tryptophan biosynthesis, chorismate => tryptophan (module M00023, complete in this genome)
Step 1: Chorismate => Anthranilate. Chorismate + Ammonia <=> Anthranilate + Pyruvate + H2O (R00985, EC 4.1.3.27). Catalysed by anthranilate synthase component I: CI807_03305; anthranilate synthase component II: CI807_03300. Alternatively: Chorismate + L-Glutamine <=> Anthranilate + Pyruvate + L-Glutamate (R00986, EC 4.1.3.27). Catalysed by anthranilate synthase component I: CI807_03305; anthranilate synthase component II: CI807_03300.
Step 2: Anthranilate <=> N-(5-Phospho-D-ribosyl)anthranilate. N-(5-Phospho-D-ribosyl)anthranilate + Diphosphate <=> Anthranilate + 5-Phospho-alpha-D-ribose 1-diphosphate (R01073, EC 2.4.2.18). Catalysed by anthranilate phosphoribosyltransferase: trpD (CI807_03295).
Step 3: N-(5-Phospho-D-ribosyl)anthranilate <=> 1-(2-Carboxyphenylamino)-1-deoxy-D-ribulose 5-phosphate (R03509, EC 5.3.1.24). Catalysed by phosphoribosylanthranilate isomerase: CI807_27045.
Step 4: 1-(2-Carboxyphenylamino)-1-deoxy-D-ribulose 5-phosphate <=> Indoleglycerol phosphate. 1-(2-Carboxyphenylamino)-1-deoxy-D-ribulose 5-phosphate <=> Indoleglycerol phosphate + CO2 + H2O (R03508, EC 4.1.1.48). Catalysed by indole-3-glycerol phosphate synthase: CI807_03290.
Step 5: Indoleglycerol phosphate <=> L-Tryptophan. L-Serine + Indoleglycerol phosphate <=> L-Tryptophan + D-Glyceraldehyde 3-phosphate + H2O (R02722, EC 4.2.1.20). Catalysed by tryptophan synthase alpha chain: CI807_06625; tryptophan synthase beta chain: trpB (CI807_06630).

## Phenylalanine biosynthesis, chorismate => phenylpyruvate => phenylalanine (module M00024, complete in this genome)
Step 1: Chorismate <=> Prephenate (R01715, EC 5.4.99.5). Catalysed by chorismate mutase: CI807_08410; chorismate mutase / prephenate dehydratase: pheA (CI807_15270).
Step 2: Prephenate => Phenylpyruvate. Prephenate <=> Phenylpyruvate + H2O + CO2 (R01373, EC 4.2.1.51, 4.2.1.91). Catalysed by cyclohexadienyl dehydratase: CI807_14425; chorismate mutase / prephenate dehydratase: pheA.
Step 3: Phenylpyruvate <=> L-Phenylalanine. L-Phenylalanine + 2-Oxoglutarate <=> Phenylpyruvate + L-Glutamate (R00694, EC 2.6.1.1, 2.6.1.57, 2.6.1.9). Catalysed by aspartate aminotransferase: CI807_17215, CI807_21060; aspartate aminotransferase: CI807_28415; histidinol-phosphate aminotransferase: CI807_00595, CI807_11390, CI807_15275; aromatic-amino-acid transaminase: CI807_27155.

## Tyrosine biosynthesis, chorismate => arogenate => tyrosine (module M00040, complete in this genome)
Step 1: Chorismate <=> Prephenate. Reaction R01715 (CI807_08410, pheA), as in step 1 of module M00024.
Step 2: Prephenate => L-Arogenate. Oxaloacetate + L-Arogenate <=> L-Aspartate + Prephenate (R01731, EC 2.6.1.57). Catalysed by aromatic-amino-acid transaminase: CI807_27155.
Step 3: L-Arogenate => L-Tyrosine. L-Arogenate + NAD+ <=> L-Tyrosine + CO2 + NADH + H+ (R00732, EC 1.3.1.43). Catalysed by cyclohexadieny/prephenate dehydrogenase / 3-phosphoshikimate 1-carboxyvinyltransferase: CI807_15280.

## Tyrosine biosynthesis, chorismate => HPP => tyrosine (module M00025, partly present)
Step 1: Chorismate <=> Prephenate. Reaction R01715 (CI807_08410, pheA), as in step 1 of module M00024.
Step 2: Prephenate <=> 3-(4-Hydroxyphenyl)pyruvate. Prephenate + NAD+ <=> 3-(4-Hydroxyphenyl)pyruvate + CO2 + NADH + H+ (R01728, EC 1.3.1.12). Catalysed by cyclohexadieny/prephenate dehydrogenase / 3-phosphoshikimate 1-carboxyvinyltransferase: CI807_15280.
Step 3: 3-(4-Hydroxyphenyl)pyruvate <=> L-Tyrosine. L-Tyrosine + 2-Oxoglutarate <=> 3-(4-Hydroxyphenyl)pyruvate + L-Glutamate (R00734, EC 2.6.1.1, 2.6.1.57, 2.6.1.9). Catalysed by aspartate aminotransferase: CI807_17215, CI807_21060; aspartate aminotransferase: CI807_28415; histidinol-phosphate aminotransferase: CI807_00595, CI807_11390, CI807_15275; aromatic-amino-acid transaminase: CI807_27155.

## Further reactions
  L-Arogenate => L-Phenylalanine. L-Arogenate <=> L-Phenylalanine + H2O + CO2 (R00691, EC 4.2.1.51, 4.2.1.91). Catalysed by cyclohexadienyl dehydratase: CI807_14425; chorismate mutase / prephenate dehydratase: pheA.
  3-Dehydroshikimate => 3,4-Dihydroxybenzoate. 3-Dehydroshikimate <=> 3,4-Dihydroxybenzoate + H2O (R01627, EC 4.2.1.118). Catalysed by 3-dehydroshikimate dehydratase: CI807_02255.
  Shikimate <=> 3-Dehydroshikimate. Shikimate + PQQ <=> 3-Dehydroshikimate + PQQH2 (R02415, EC 1.1.5.8). Catalysed by quinate dehydrogenase (quinone): CI807_25195.
  Shikimate <=> 3-Dehydroshikimate. Shikimate + NAD+ <=> 3-Dehydroshikimate + NADH + H+ (R06847, EC 1.1.1.24). Catalysed by quinate/shikimate dehydrogenase (NAD+): CI807_02245.
  Indoleglycerol phosphate <=> Indole. Indoleglycerol phosphate <=> Indole + D-Glyceraldehyde 3-phosphate (R02340, EC 4.2.1.20). Catalysed by tryptophan synthase alpha chain: CI807_06625; tryptophan synthase beta chain: trpB.
  Indole => L-Tryptophan. L-Serine + Indole <=> L-Tryptophan + H2O (R00674, EC 4.2.1.20). Catalysed by tryptophan synthase alpha chain: CI807_06625; tryptophan synthase beta chain: trpB.
  L-Phenylalanine => L-Tyrosine. Tetrahydrobiopterin + L-Phenylalanine + Oxygen <=> Dihydrobiopterin + L-Tyrosine + H2O (R01795, EC 1.14.16.1). Catalysed by phenylalanine-4-hydroxylase: CI807_28405.
  Quinate <=> 3-Dehydroquinate. Quinate + NAD+ <=> 3-Dehydroquinate + NADH + H+ (R01872, EC 1.1.1.24). Catalysed by quinate/shikimate dehydrogenase (NAD+): CI807_02245.
  Quinate <=> 3-Dehydroquinate. Quinate + PQQ <=> PQQH2 + 3-Dehydroquinate (R01873, EC 1.1.5.8). Catalysed by quinate dehydrogenase (quinone): CI807_25195.

## Modules complete in this genome
  Shikimate pathway, phosphoenolpyruvate + erythrose-4P => chorismate (M00022)
  Tryptophan biosynthesis, chorismate => tryptophan (M00023)
  Phenylalanine biosynthesis, chorismate => phenylpyruvate => phenylalanine (M00024)
  Tyrosine biosynthesis, chorismate => arogenate => tyrosine (M00040)
